AGORA2 Staphylococcus epidermidis NIHLM037: Squalene and cholesterol synthesis
Organism: Staphylococcus epidermidis NIHLM037
7 reactions and 16 genes.

1. (2E,6E)-farnesyl-diphosphate diphosphate-lyase(alpha-farnesene-forming)
   Farnesyl diphosphate ⇌ alpha-Farnesene + Diphosphate  (cytosol)
   Genes: HMPREF9984_RS06675 or WP_002446472.1

2. Hydroxymethylglutaryl CoA reductase (ir), EC 1.1.1.88
   2 H+ + Hydroxymethylglutaryl-CoA + 2 NADH → CoA + (R)-mevalonate + 2 NAD+  (cytosol)
   Genes: HMPREF9984_RS02385

3. Mevalonate Kinase (ATP) Cytosol
   ATP + (R)-mevalonate → (R)-5-phosphonatomevalonate(3-) + ADP + H+  (cytosol)
   Genes: (WP_002491450.1 or HMPREF9984_RS01095) or (WP_002499509.1 or HMPREF9984_RS03660)

4. Phosphomevalonate Kinase, Cytosol
   (R)-5-phosphonatomevalonate(3-) + ATP → (R)-5-Diphosphomevalonate + ADP  (cytosol)
   Genes: HMPREF9984_RS01085 or EQW00_RS10825 [WP_001832075.1]

5. Diphosphomevalonate Decarboxylase, Cytosol
   (R)-5-Diphosphomevalonate + ATP → ADP + CO2 + Isopentenyl diphosphate + phosphate  (cytosol)
   Genes: (HMPREF9984_RS01090 or WP_002458370.1) or WP_002486331.1

6. Isopentenyl-Diphosphate D-Isomerase, EC 5.3.3.2
   Isopentenyl diphosphate ⇌ Dimethylallyl diphosphate  (cytosol)
   Genes: HMPREF9984_RS03095 or HMPREF9984_RS10145

7. Hydroxymethylglutaryl CoA synthase, EC 2.3.3.10
   CoA + H+ + Hydroxymethylglutaryl-CoA ⇌ Acetoacetyl-CoA + Acetyl-CoA + H2O  (cytosol)
   Genes: HMPREF9984_RS02380 or WP_002491027.1

Genes: HMPREF9984_RS01090, WP_002458370.1, WP_002486331.1, HMPREF9984_RS06675, WP_002446472.1, HMPREF9984_RS02385, HMPREF9984_RS02380, WP_002491027.1, HMPREF9984_RS03095, HMPREF9984_RS10145, WP_002491450.1, HMPREF9984_RS01095, WP_002499509.1, HMPREF9984_RS03660, HMPREF9984_RS01085, EQW00_RS10825